One subsystem of (+DemandPHBrxns)_Model (EnuhBlaise/Halomonas-elongata-Genome-Scale-Model), a genome-scale metabolic model of an organism or community that the file does not name: 4 reactions and 3 genes.
The model file names no subsystems; reactions are grouped by the subsystem or pathway that their identifiers have in BiGG, VMH, KEGG or MetaCyc, so a group may be only a fragment of its pathway.

1. R R  butanediol dehydrogenase, EC 1.1.1.4
   NAD+ + R R 2 3 Butanediol ⇌ H+ + NADH + R Acetoin  (cytosol)
   Genes: fig_6666666_879901_peg_2952

2. Acetoin dehydrogenase, EC 1.1.1.303
   NAD+ + R Acetoin → H+ + NADH + Diacetyl  (cytosol)
   Genes: fig_6666666_879901_peg_338

3. Acetoin dehydrogenase
   NADP+ + R Acetoin → H+ + NADPH + Diacetyl  (cytosol)
   Genes: fig_6666666_879901_peg_338

4. HCO3 equilibration reaction, EC 4.2.1.1
   CO2 + H2O ⇌ H+ + Bicarbonate  (cytosol)
   Genes: fig_6666666_879901_peg_197 (can also be spontaneous)

Subsystem: Butanoate metabolism